One subsystem of AGORA 1.03 Clostridiales sp. 1_7_47FAA, a genome-scale metabolic model of Clostridiales sp. 1_7_47FAA: 150 reactions and 341 genes (part 2 of 2).

- ATP [cytosol] + Glycyl-L-tyrosine [extracellular space] + H2O [cytosol] => ADP [cytosol] + Glycyl-L-tyrosine [cytosol] + H+ [cytosol] + phosphate [cytosol]. Glycyl-L-tyrosine transport via ABC system, encoded by (457421.5.peg.1009 and 457421.5.peg.1010 and 457421.5.peg.1013) or (457421.5.peg.108 and 457421.5.peg.109) or (457421.5.peg.1372 and 457421.5.peg.1373 and 457421.5.peg.1374) or (457421.5.peg.2308 and 457421.5.peg.2309) or (457421.5.peg.2645 and 457421.5.peg.2646) or 457421.5.peg.2730 or (457421.5.peg.4237 and 457421.5.peg.4240 and 457421.5.peg.4241) or (457421.5.peg.4247 and 457421.5.peg.4249 and 457421.5.peg.4250) or (457421.5.peg.4602 and 457421.5.peg.4603) or (457421.5.peg.4631 and 457421.5.peg.4632 and 457421.5.peg.4633).
- Glycine [extracellular space] + H+ [extracellular space] => Glycine [cytosol] + H+ [cytosol]. glycine transport in via proton symport, no gene assigned.
- Glycine [extracellular space] + Sodium [extracellular space] <=> Glycine [cytosol] + Sodium [cytosol]. glycine reversible transport via sodium symport, encoded by 457421.5.peg.2608.
- H2O [extracellular space] <=> H2O [cytosol]. H2O Transport via Diffusion, no gene assigned.
- ATP [cytosol] + H2O [cytosol] + hexanesulfonate [extracellular space] => ADP [cytosol] + H+ [cytosol] + hexanesulfonate [cytosol] + phosphate [cytosol]. hexanesulfonate transport via ABC system, encoded by 457421.5.peg.3919 and 457421.5.peg.3920 and 457421.5.peg.3921.
- ATP [cytosol] + H2O [cytosol] + Hg2+ [cytosol] => ADP [cytosol] + H+ [cytosol] + Hg2+ [extracellular space] + phosphate [cytosol]. Mercury (Hg+2) ABC transporter, encoded by 457421.5.peg.2596 or 457421.5.peg.4255 or 457421.5.peg.627.
- H+ [extracellular space] + L-histidine [extracellular space] <=> H+ [cytosol] + L-histidine [cytosol]. L-histidine reversible transport via proton symport, no gene assigned.
- Hypoxanthine [extracellular space] <=> Hypoxanthine [cytosol]. Hypoxanthine Transport, encoded by 457421.5.peg.3511 or 457421.5.peg.4923 or 457421.5.peg.970.
- ATP [cytosol] + H2O [cytosol] + L-isoleucine [extracellular space] => ADP [cytosol] + H+ [cytosol] + L-isoleucine [cytosol] + phosphate [cytosol]. L-isoleucine transport via ABC system, encoded by (457421.5.peg.1312 and 457421.5.peg.1313 and 457421.5.peg.1315 and 457421.5.peg.1317) or (457421.5.peg.342 and 457421.5.peg.343 and 457421.5.peg.344 and 457421.5.peg.345 and 457421.5.peg.346) or (457421.5.peg.3661 and 457421.5.peg.3662 and 457421.5.peg.3663 and 457421.5.peg.3664 and 457421.5.peg.3665) or (457421.5.peg.4499 and 457421.5.peg.4500 and 457421.5.peg.4502 and 457421.5.peg.4503) or (457421.5.peg.4696 and 457421.5.peg.4697 and 457421.5.peg.4698 and 457421.5.peg.4699 and 457421.5.peg.4700) or (457421.5.peg.5107 and 457421.5.peg.5108 and 457421.5.peg.5109 and 457421.5.peg.5110 and 457421.5.peg.5111) or (457421.5.peg.5576 and 457421.5.peg.5578 and 457421.5.peg.5579 and 457421.5.peg.5817 and 457421.5.peg.5818 and 457421.5.peg.5819 and 457421.5.peg.5820).
- H+ [extracellular space] + L-isoleucine [extracellular space] <=> H+ [cytosol] + L-isoleucine [cytosol]. L-isoleucine reversible transport via proton symport, encoded by 457421.5.peg.1005 or 457421.5.peg.3640.
- H+ [extracellular space] + indole-3-acetate [extracellular space] <=> H+ [cytosol] + indole-3-acetate [cytosol]. Indole-3-acetate transport in via proton symport reversible, no gene assigned.
- H+ [extracellular space] + Indole [extracellular space] <=> H+ [cytosol] + Indole [cytosol]. Indole transport via proton symport, reversible, no gene assigned.
- ATP [cytosol] + H2O [cytosol] + Isethionic acid [extracellular space] => ADP [cytosol] + H+ [cytosol] + Isethionic acid [cytosol] + phosphate [cytosol]. isethionate transport via ABC system, encoded by 457421.5.peg.3919 and 457421.5.peg.3920 and 457421.5.peg.3921.
- ATP [cytosol] + H2O [cytosol] + Lactose [extracellular space] => ADP [cytosol] + H+ [cytosol] + Lactose [cytosol] + phosphate [cytosol]. lactose transport via ABC system (import), encoded by 457421.5.peg.822 and 457421.5.peg.823.
- L-cysteate(1-) [extracellular space] + ATP [cytosol] + H2O [cytosol] => L-cysteate(1-) [cytosol] + ADP [cytosol] + H+ [cytosol] + phosphate [cytosol]. L-cysteate transport via ABC system, encoded by 457421.5.peg.3919 and 457421.5.peg.3920 and 457421.5.peg.3921.
- ATP [cytosol] + H2O [cytosol] + L-leucine [extracellular space] => ADP [cytosol] + H+ [cytosol] + L-leucine [cytosol] + phosphate [cytosol]. L-leucine transport via ABC system, encoded by (457421.5.peg.1312 and 457421.5.peg.1313 and 457421.5.peg.1315 and 457421.5.peg.1317) or (457421.5.peg.342 and 457421.5.peg.343 and 457421.5.peg.344 and 457421.5.peg.345 and 457421.5.peg.346) or (457421.5.peg.3661 and 457421.5.peg.3662 and 457421.5.peg.3663 and 457421.5.peg.3664 and 457421.5.peg.3665) or (457421.5.peg.4499 and 457421.5.peg.4500 and 457421.5.peg.4502 and 457421.5.peg.4503) or (457421.5.peg.4696 and 457421.5.peg.4697 and 457421.5.peg.4698 and 457421.5.peg.4699 and 457421.5.peg.4700) or (457421.5.peg.5107 and 457421.5.peg.5108 and 457421.5.peg.5109 and 457421.5.peg.5110 and 457421.5.peg.5111) or (457421.5.peg.5576 and 457421.5.peg.5578 and 457421.5.peg.5579 and 457421.5.peg.5817 and 457421.5.peg.5818 and 457421.5.peg.5819 and 457421.5.peg.5820).
- H+ [extracellular space] + L-leucine [extracellular space] <=> H+ [cytosol] + L-leucine [cytosol]. L-leucine reversible transport via proton symport, encoded by 457421.5.peg.1005 or 457421.5.peg.3640.
- H+ [extracellular space] + L-lysinium(1+) [cytosol] <=> H+ [cytosol] + L-lysinium(1+) [extracellular space]. L-lysine transport out via proton antiport reversible, encoded by 457421.5.peg.2666.
- ATP [cytosol] + H2O [cytosol] + Maltohexaose [extracellular space] => ADP [cytosol] + H+ [cytosol] + Maltohexaose [cytosol] + phosphate [cytosol]. maltohexaose transport via ABC system, encoded by (457421.5.peg.1090 and 457421.5.peg.1091) or (457421.5.peg.1205 and 457421.5.peg.1206) or 457421.5.peg.3378 or 457421.5.peg.5223.
- ATP [cytosol] + H2O [cytosol] + maltotriose [extracellular space] => ADP [cytosol] + H+ [cytosol] + maltotriose [cytosol] + phosphate [cytosol]. Maltotriose transport via ABC system (EC 3.6.3), encoded by (457421.5.peg.1090 and 457421.5.peg.1091) or (457421.5.peg.1090 and 457421.5.peg.1091 and 457421.5.peg.1205 and 457421.5.peg.1206 and 457421.5.peg.3378 and 457421.5.peg.5223) or (457421.5.peg.1205 and 457421.5.peg.1206) or (457421.5.peg.1206 and 457421.5.peg.3378) or (457421.5.peg.1206 and 457421.5.peg.5223).
- ATP [cytosol] + H2O [cytosol] + Maltose [extracellular space] => ADP [cytosol] + H+ [cytosol] + Maltose [cytosol] + phosphate [cytosol]. maltose transport via ABC system (EC 3.6.3.19), encoded by (457421.5.peg.1090 and 457421.5.peg.1091) or (457421.5.peg.1090 and 457421.5.peg.1091 and 457421.5.peg.1205 and 457421.5.peg.1206 and 457421.5.peg.3378 and 457421.5.peg.5223) or (457421.5.peg.1205 and 457421.5.peg.1206) or (457421.5.peg.1206 and 457421.5.peg.3378) or (457421.5.peg.1206 and 457421.5.peg.5223) or (457421.5.peg.1681 and 457421.5.peg.2186) or 457421.5.peg.5439 or (457421.5.peg.822 and 457421.5.peg.823).
- Maltose [extracellular space] + Phosphoenolpyruvate [cytosol] => Maltose 6-phosphate [cytosol] + pyruvate [cytosol]. maltose transport via PEP:Pyr PTS, encoded by 457421.5.peg.1479 or 457421.5.peg.1479 or 457421.5.peg.2338 or 457421.5.peg.2338 or 457421.5.peg.2385 or 457421.5.peg.2385 or 457421.5.peg.2884 or 457421.5.peg.2884 or 457421.5.peg.318 or 457421.5.peg.318 or 457421.5.peg.433 or 457421.5.peg.433.
- D-Mannose [extracellular space] + Phosphoenolpyruvate [cytosol] => D-Mannose 6-phosphate [cytosol] + pyruvate [cytosol]. D-mannose transport via PEP:Pyr PTS, encoded by 457421.5.peg.1022 or 457421.5.peg.1022 or (457421.5.peg.1244 and 457421.5.peg.1246 and 457421.5.peg.1247) or 457421.5.peg.1246 or (457421.5.peg.2661 and 457421.5.peg.2662 and 457421.5.peg.2664) or 457421.5.peg.3419 or 457421.5.peg.3419 or (457421.5.peg.4086 and 457421.5.peg.4088) or 457421.5.peg.4204 or (457421.5.peg.4608 and 457421.5.peg.4609 and 457421.5.peg.4610 and 457421.5.peg.4611) or (457421.5.peg.4625 and 457421.5.peg.4626 and 457421.5.peg.4627).
- H+ [extracellular space] + Melibiose [extracellular space] <=> H+ [cytosol] + Melibiose [cytosol]. Melibiose transport in via symport, reversible, encoded by 457421.5.peg.3169.
- ATP [cytosol] + H2O [cytosol] + L-methionyl-L-alanine [extracellular space] => ADP [cytosol] + H+ [cytosol] + L-methionyl-L-alanine [cytosol] + phosphate [cytosol]. L-methionyl-L-alanine transport via ABC system, encoded by (457421.5.peg.1009 and 457421.5.peg.1010 and 457421.5.peg.1013) or (457421.5.peg.108 and 457421.5.peg.109) or (457421.5.peg.1372 and 457421.5.peg.1373 and 457421.5.peg.1374) or (457421.5.peg.2308 and 457421.5.peg.2309) or (457421.5.peg.2645 and 457421.5.peg.2646) or 457421.5.peg.2730 or (457421.5.peg.4237 and 457421.5.peg.4240 and 457421.5.peg.4241) or (457421.5.peg.4247 and 457421.5.peg.4249 and 457421.5.peg.4250) or (457421.5.peg.4602 and 457421.5.peg.4603) or (457421.5.peg.4631 and 457421.5.peg.4632 and 457421.5.peg.4633).
- ATP [cytosol] + H2O [cytosol] + D-Methionine [extracellular space] => ADP [cytosol] + H+ [cytosol] + D-Methionine [cytosol] + phosphate [cytosol]. D-methionine transport via ABC system, encoded by 457421.5.peg.4826 and 457421.5.peg.4827.
- ATP [cytosol] + H2O [cytosol] + L-Methionine Sulfoxide [extracellular space] => ADP [cytosol] + H+ [cytosol] + L-Methionine Sulfoxide [cytosol] + phosphate [cytosol]. L-methionine S-oxide transport via ABC system, encoded by 457421.5.peg.4826 and 457421.5.peg.4827.
- L-Methionine Sulfoxide + Reduced thioredoxin <=> H2O + L-methionine + Oxidized thioredoxin in the cytosol. L-methionine-S-oxide reductase, reversible, encoded by 457421.5.peg.5185.
- ATP [cytosol] + H2O [cytosol] + L-methionine-R-sulfoxide [extracellular space] => ADP [cytosol] + H+ [cytosol] + L-methionine-R-sulfoxide [cytosol] + phosphate [cytosol]. L-methionine R-oxide transport via ABC system, encoded by 457421.5.peg.4826 and 457421.5.peg.4827.
- ATP [cytosol] + H2O [cytosol] + L-methionine [extracellular space] => ADP [cytosol] + H+ [cytosol] + L-methionine [cytosol] + phosphate [cytosol]. L-methionine transport via ABC system, encoded by 457421.5.peg.4826 and 457421.5.peg.4827.
- ATP [cytosol] + H2O [cytosol] + Mn2+ [extracellular space] => ADP [cytosol] + H+ [cytosol] + Mn2+ [cytosol] + phosphate [cytosol]. manganese transport via ABC system (EC 3.6.3.35), no gene assigned.
- ATP [cytosol] + H2O [cytosol] + 3-(n-Morpholino)Propanesulfonic Acid [extracellular space] => ADP [cytosol] + H+ [cytosol] + 3-(n-Morpholino)Propanesulfonic Acid [cytosol] + phosphate [cytosol]. MOPS transport via ABC system, encoded by 457421.5.peg.3919 and 457421.5.peg.3920 and 457421.5.peg.3921.
- ATP [cytosol] + H2O [cytosol] + methanesulfonate [extracellular space] => ADP [cytosol] + H+ [cytosol] + methanesulfonate [cytosol] + phosphate [cytosol]. methanesulfonate transport via ABC system (periplasm), encoded by 457421.5.peg.3919 and 457421.5.peg.3920 and 457421.5.peg.3921.
- H+ [cytosol] + Nicotinate [cytosol] <=> H+ [extracellular space] + Nicotinate [extracellular space]. Nicotinic acid transport by proton symport reversible, no gene assigned.
- H+ [extracellular space] + Sodium [cytosol] <=> H+ [cytosol] + Sodium [extracellular space]. Sodium Proton Antiporter (H:Na Is 1:1), encoded by (457421.5.peg.242 and 457421.5.peg.441) or (457421.5.peg.2676 and 457421.5.peg.2678 and 457421.5.peg.441) or (457421.5.peg.2916 and 457421.5.peg.441) or (457421.5.peg.4083 and 457421.5.peg.441) or (457421.5.peg.4267 and 457421.5.peg.441) or 457421.5.peg.441.
- Ammonium [extracellular space] <=> Ammonium [cytosol]. Transport of Ammonium ion, encoded by 457421.5.peg.5369.
- NMN [extracellular space] => NMN [cytosol]. NMN permease, no gene assigned.
- Nitrite [cytosol] + Nitrate [extracellular space] => Nitrite [extracellular space] + Nitrate [cytosol]. nitrate transport in via nitrite antiport, no gene assigned.
- O2 [extracellular space] <=> O2 [cytosol]. O2 Transport (Diffusion), no gene assigned.
- ATP [cytosol] + H2O [cytosol] + Lead [cytosol] => ADP [cytosol] + H+ [cytosol] + Lead [extracellular space] + phosphate [cytosol]. Lead (Pb+2) ABC transporter, encoded by 457421.5.peg.2596 or 457421.5.peg.4255 or 457421.5.peg.627.
- H+ [extracellular space] + L-phenylalanine [extracellular space] <=> H+ [cytosol] + L-phenylalanine [cytosol]. L-phenylalanine reversible transport via proton symport, no gene assigned.
- ATP [cytosol] + H2O [cytosol] + phosphate [extracellular space] => ADP [cytosol] + H+ [cytosol] + 2 phosphate [cytosol]. phosphate transport via ABC system (EC 3.6.3.27), encoded by 457421.5.peg.4188 and 457421.5.peg.4189 and 457421.5.peg.4190 and 457421.5.peg.4191 and 457421.5.peg.4335.
- H+ [extracellular space] + phosphate [extracellular space] <=> H+ [cytosol] + phosphate [cytosol]. Transport of Orthophosphate, encoded by 457421.5.peg.2749.
- 3 Sodium [extracellular space] + phosphate [extracellular space] => 3 Sodium [cytosol] + phosphate [cytosol]. PIt7ir, encoded by 457421.5.peg.3354 or 457421.5.peg.3575.
- Sodium [extracellular space] + (R)-Pantothenate [extracellular space] => Sodium [cytosol] + (R)-Pantothenate [cytosol]. Pantothenate sodium symporter, encoded by 457421.5.peg.5612 or 457421.5.peg.62.
- H+ [cytosol] + Diphosphate [cytosol] => H+ [extracellular space] + Diphosphate [extracellular space]. Diphosphate export via proton symport, encoded by 457421.5.peg.2749.
- Sodium [extracellular space] + L-proline [extracellular space] <=> Sodium [cytosol] + L-proline [cytosol]. proline transporter, encoded by 457421.5.peg.4561 or 457421.5.peg.4849 or 457421.5.peg.5011.
- ATP [cytosol] + H2O [cytosol] + Putrescine [extracellular space] => ADP [cytosol] + H+ [cytosol] + phosphate [cytosol] + Putrescine [cytosol]. Putrescine-ABC transport (EC 3.6.3.31), encoded by 457421.5.peg.3691 or 457421.5.peg.3703 or (457421.5.peg.3934 and 457421.5.peg.3935 and 457421.5.peg.3936 and 457421.5.peg.3937) or (457421.5.peg.4259 and 457421.5.peg.4260 and 457421.5.peg.4261 and 457421.5.peg.4262) or 457421.5.peg.4555.
- Pyridoxal [extracellular space] <=> Pyridoxal [cytosol]. Transport of Pyridoxal, no gene assigned.
- H+ [extracellular space] + Riboflavin [extracellular space] <=> H+ [cytosol] + Riboflavin [cytosol]. riboflavin transport in via proton symport reversible, encoded by 457421.5.peg.4538.
- Phosphoenolpyruvate [cytosol] + Salicin [extracellular space] => pyruvate [cytosol] + Salicin 6-phosphate [cytosol]. salicin transport via PEP:Pyr PTS, encoded by 457421.5.peg.1671 or 457421.5.peg.1671 or 457421.5.peg.1671 or 457421.5.peg.2176 or 457421.5.peg.2176 or 457421.5.peg.2176 or 457421.5.peg.2198 or 457421.5.peg.2198 or 457421.5.peg.2198 or 457421.5.peg.2902 or 457421.5.peg.2902 or 457421.5.peg.2902 or 457421.5.peg.2923 or 457421.5.peg.2923 or 457421.5.peg.2923 or 457421.5.peg.3783 or 457421.5.peg.3783 or 457421.5.peg.3783 or 457421.5.peg.3836 or 457421.5.peg.3836 or 457421.5.peg.3836 or 457421.5.peg.606 or 457421.5.peg.606 or 457421.5.peg.606.
- H+ [extracellular space] + L-serine [extracellular space] <=> H+ [cytosol] + L-serine [cytosol]. L-serine reversible transport via proton symport, no gene assigned.
- H+ [extracellular space] + sulfate [extracellular space] <=> H+ [cytosol] + sulfate [cytosol]. sulfate transport in via proton symport, encoded by 457421.5.peg.1644.
- ATP [cytosol] + H2O [cytosol] + Spermidine [extracellular space] => ADP [cytosol] + H+ [cytosol] + phosphate [cytosol] + Spermidine [cytosol]. spermidine transport via ABC system (EC 3.6.3.31), encoded by 457421.5.peg.3691 or 457421.5.peg.3703 or (457421.5.peg.3934 and 457421.5.peg.3935 and 457421.5.peg.3936 and 457421.5.peg.3937) or (457421.5.peg.4259 and 457421.5.peg.4260 and 457421.5.peg.4261 and 457421.5.peg.4262) or 457421.5.peg.4555.
- H+ [extracellular space] + Succinate [extracellular space] <=> H+ [cytosol] + Succinate [cytosol]. succinate transport via proton symport, encoded by 457421.5.peg.1265 or 457421.5.peg.1388 or 457421.5.peg.1503 or 457421.5.peg.2391 or 457421.5.peg.2575 or 457421.5.peg.271 or 457421.5.peg.2716 or 457421.5.peg.3478 or 457421.5.peg.3984 or 457421.5.peg.4225 or 457421.5.peg.4349 or (457421.5.peg.4356 and 457421.5.peg.4361) or 457421.5.peg.4523 or 457421.5.peg.4528 or 457421.5.peg.4540 or 457421.5.peg.4677 or 457421.5.peg.86 or 457421.5.peg.992.
- Phosphoenolpyruvate [cytosol] + Sucrose [extracellular space] => pyruvate [cytosol] + Sucrose 6-phosphate [cytosol]. sucrose transport via PEP:Pyr PTS, encoded by (457421.5.peg.1099 and 457421.5.peg.1674 and 457421.5.peg.3218) or (457421.5.peg.1099 and 457421.5.peg.3218 and 457421.5.peg.3423) or (457421.5.peg.1674 and 457421.5.peg.1702 and 457421.5.peg.3218) or (457421.5.peg.1674 and 457421.5.peg.3218 and 457421.5.peg.4673) or (457421.5.peg.1674 and 457421.5.peg.3218 and 457421.5.peg.629) or (457421.5.peg.1702 and 457421.5.peg.3218 and 457421.5.peg.3423) or (457421.5.peg.3218 and 457421.5.peg.3423 and 457421.5.peg.4673) or (457421.5.peg.3218 and 457421.5.peg.3423 and 457421.5.peg.629).
- ATP [cytosol] + H2O [cytosol] + sulfoacetate [extracellular space] => ADP [cytosol] + H+ [cytosol] + phosphate [cytosol] + sulfoacetate [cytosol]. sulfoacetate transport via ABC system, encoded by 457421.5.peg.3919 and 457421.5.peg.3920 and 457421.5.peg.3921.
- ATP [cytosol] + H2O [cytosol] + Taurine [extracellular space] => ADP [cytosol] + H+ [cytosol] + phosphate [cytosol] + Taurine [cytosol]. taurine transport via ABC system (EC 3.6.3.36), encoded by (457421.5.peg.3919 and 457421.5.peg.3920 and 457421.5.peg.3921) or (457421.5.peg.4325 and 457421.5.peg.4328).
- ATP [cytosol] + H2O [cytosol] + Thiamin [extracellular space] => ADP [cytosol] + H+ [cytosol] + phosphate [cytosol] + Thiamin [cytosol]. thiamine transport via ABC system, encoded by 457421.5.peg.4171.
- H+ [cytosol] + Thiamin [extracellular space] <=> H+ [extracellular space] + Thiamin [cytosol]. Thiamine Transport in via Proton Antiport, encoded by 457421.5.peg.4185 or 457421.5.peg.4648.
- H+ [extracellular space] + L-threonine [extracellular space] <=> H+ [cytosol] + L-threonine [cytosol]. L-threonine reversible transport via proton symport, no gene assigned.
- H+ [extracellular space] + trimethylamine [extracellular space] <=> H+ [cytosol] + trimethylamine [cytosol]. Trimethylamine transport via proton symport, reversible, no gene assigned.
- Phosphoenolpyruvate [cytosol] + Trehalose [extracellular space] => pyruvate [cytosol] + alpha,alpha-Trehalose 6-phosphate [cytosol]. trehalose transport via PEP:Pyr PTS (EC 2.7.1.69), encoded by (457421.5.peg.1361 and 457421.5.peg.1674 and 457421.5.peg.3218) or (457421.5.peg.1361 and 457421.5.peg.3218 and 457421.5.peg.3423).
- H+ [extracellular space] + L-tyrosine [extracellular space] <=> H+ [cytosol] + L-tyrosine [cytosol]. L-tyrosine reversible transport via proton symport, no gene assigned.
- H+ [extracellular space] + uracil [extracellular space] => H+ [cytosol] + uracil [cytosol]. uracil transport in via proton symport, encoded by 457421.5.peg.1426 or 457421.5.peg.4185 or 457421.5.peg.4648.
- Urea [extracellular space] <=> Urea [cytosol]. Urea Transport via Facilitate Diffusion, no gene assigned.
- ATP [cytosol] + H2O [cytosol] + L-valine [extracellular space] => ADP [cytosol] + H+ [cytosol] + phosphate [cytosol] + L-valine [cytosol]. L-valine transport via ABC system, encoded by (457421.5.peg.1312 and 457421.5.peg.1313 and 457421.5.peg.1315 and 457421.5.peg.1317) or (457421.5.peg.342 and 457421.5.peg.343 and 457421.5.peg.344 and 457421.5.peg.345 and 457421.5.peg.346) or (457421.5.peg.3661 and 457421.5.peg.3662 and 457421.5.peg.3663 and 457421.5.peg.3664 and 457421.5.peg.3665) or (457421.5.peg.4499 and 457421.5.peg.4500 and 457421.5.peg.4502 and 457421.5.peg.4503) or (457421.5.peg.4696 and 457421.5.peg.4697 and 457421.5.peg.4698 and 457421.5.peg.4699 and 457421.5.peg.4700) or (457421.5.peg.5107 and 457421.5.peg.5108 and 457421.5.peg.5109 and 457421.5.peg.5110 and 457421.5.peg.5111) or (457421.5.peg.5576 and 457421.5.peg.5578 and 457421.5.peg.5579 and 457421.5.peg.5817 and 457421.5.peg.5818 and 457421.5.peg.5819 and 457421.5.peg.5820).
- H+ [extracellular space] + L-valine [extracellular space] <=> H+ [cytosol] + L-valine [cytosol]. L-valine reversible transport via proton symport, encoded by 457421.5.peg.1005 or 457421.5.peg.3640.
- H+ [extracellular space] + Xanthine [extracellular space] => H+ [cytosol] + Xanthine [cytosol]. xanthine transport in via proton symport, encoded by 457421.5.peg.100 or 457421.5.peg.2509 or (457421.5.peg.3685 and 457421.5.peg.3686).
- ATP [cytosol] + H2O [cytosol] + aldehydo-D-xylose [extracellular space] => ADP [cytosol] + H+ [cytosol] + phosphate [cytosol] + aldehydo-D-xylose [cytosol]. D-xylose transport via ABC system, encoded by 457421.5.peg.2831.
- ATP [cytosol] + H2O [cytosol] + Zinc [extracellular space] => ADP [cytosol] + H+ [cytosol] + phosphate [cytosol] + Zinc [cytosol]. zinc transport via ABC system (EC 3.6.3.5), encoded by 457421.5.peg.2110 and 457421.5.peg.2111 and 457421.5.peg.2112.
- L-glutamate(1-) [extracellular space] + Sodium [extracellular space] => L-glutamate(1-) [cytosol] + Sodium [cytosol]. Major Facilitator (Mfs) Tcdb:2.A.18.6.3, encoded by 457421.5.peg.1016 or 457421.5.peg.2857 or 457421.5.peg.3309 or 457421.5.peg.5738.
- Chloride [extracellular space] <=> Chloride [cytosol]. Major Facilitator(MFS) TCDB:2.A.1.14.6, no gene assigned.
- ATP [cytosol] + Cu2+ [extracellular space] + H2O [cytosol] => ADP [cytosol] + Cu2+ [cytosol] + H+ [cytosol] + phosphate [cytosol]. Copper transport via ABC system (EC 3.6.3.4), encoded by 457421.5.peg.2596 or 457421.5.peg.4255 or 457421.5.peg.627.
- ATP [cytosol] + Cu2+ [cytosol] + H2O [cytosol] => ADP [cytosol] + Cu2+ [extracellular space] + H+ [cytosol] + phosphate [cytosol]. Copper export via ATPase (EC 3.6.3, 3.6.3.4), encoded by 457421.5.peg.2596 or 457421.5.peg.4255 or 457421.5.peg.627.
- ATP [cytosol] + H2O [cytosol] + potassium [extracellular space] => ADP [cytosol] + H+ [extracellular space] + potassium [cytosol] + phosphate [cytosol]. H+/K+ Gastric/Non-Gastric P-ATPase And ABC ATPase (EC 3.6.3.10, 3.6.3.12), encoded by 457421.5.peg.1456 and 457421.5.peg.1457 and 457421.5.peg.1458.
- H+ [extracellular space] + potassium [cytosol] <=> H+ [cytosol] + potassium [extracellular space]. potassium proton antiporter, encoded by (457421.5.peg.1447 and 457421.5.peg.1448 and 457421.5.peg.1450 and 457421.5.peg.1451 and 457421.5.peg.1452) or (457421.5.peg.2107 and 457421.5.peg.2108) or (457421.5.peg.3500 and 457421.5.peg.3501) or (457421.5.peg.5194 and 457421.5.peg.5195).
- ATP [cytosol] + H2O [cytosol] + magnesium [extracellular space] => ADP [cytosol] + H+ [cytosol] + magnesium [cytosol] + phosphate [cytosol]. magnesium transport via ABC system (EC 3.6.3.2), no gene assigned.
- magnesium [cytosol] <=> magnesium [extracellular space]. magnesium transport in/out via permease (no H+), encoded by 457421.5.peg.4888 or 457421.5.peg.966.
- ATP [cytosol] + H2O [cytosol] + D-ribose [cytosol] => ADP [cytosol] + H+ [cytosol] + phosphate [cytosol] + D-ribose [extracellular space]. D-ribose transport out via ABC system, encoded by 457421.5.peg.1051 or (457421.5.peg.15 and 457421.5.peg.16 and 457421.5.peg.5472 and 457421.5.peg.5473 and 457421.5.peg.5476) or (457421.5.peg.1805 and 457421.5.peg.1806 and 457421.5.peg.1808) or (457421.5.peg.1906 and 457421.5.peg.1907) or (457421.5.peg.2094 and 457421.5.peg.2095) or 457421.5.peg.2328 or (457421.5.peg.2517 and 457421.5.peg.2518 and 457421.5.peg.2519) or (457421.5.peg.2878 and 457421.5.peg.2879 and 457421.5.peg.2880) or 457421.5.peg.2910 or 457421.5.peg.3009 or (457421.5.peg.3051 and 457421.5.peg.3052) or (457421.5.peg.309 and 457421.5.peg.310) or 457421.5.peg.3332 or 457421.5.peg.351 or (457421.5.peg.3570 and 457421.5.peg.3571) or (457421.5.peg.3796 and 457421.5.peg.3797 and 457421.5.peg.3798 and 457421.5.peg.3801 and 457421.5.peg.5421 and 457421.5.peg.5422 and 457421.5.peg.5423 and 457421.5.peg.5424) or 457421.5.peg.4104 or 457421.5.peg.4178 or (457421.5.peg.4196 and 457421.5.peg.4197) or (457421.5.peg.4381 and 457421.5.peg.4382) or (457421.5.peg.4387 and 457421.5.peg.4388) or (457421.5.peg.4617 and 457421.5.peg.4618) or (457421.5.peg.5403 and 457421.5.peg.5404) or 457421.5.peg.5724 or (457421.5.peg.5793 and 457421.5.peg.5796 and 457421.5.peg.5797) or 457421.5.peg.5803 or 457421.5.peg.745 or (457421.5.peg.806 and 457421.5.peg.808) or (457421.5.peg.939 and 457421.5.peg.940) or 457421.5.peg.975.
- ATP [cytosol] + H2O [cytosol] + D-ribose [extracellular space] => ADP [cytosol] + H+ [cytosol] + phosphate [cytosol] + D-ribose [cytosol]. D-ribose transport via ABC system (EC 3.6.3.17), encoded by 457421.5.peg.1051 or (457421.5.peg.15 and 457421.5.peg.16 and 457421.5.peg.5472 and 457421.5.peg.5473 and 457421.5.peg.5476) or (457421.5.peg.1805 and 457421.5.peg.1806 and 457421.5.peg.1808) or (457421.5.peg.1906 and 457421.5.peg.1907) or (457421.5.peg.2094 and 457421.5.peg.2095) or 457421.5.peg.2328 or (457421.5.peg.2517 and 457421.5.peg.2518 and 457421.5.peg.2519) or (457421.5.peg.2878 and 457421.5.peg.2879 and 457421.5.peg.2880) or 457421.5.peg.2910 or 457421.5.peg.3009 or (457421.5.peg.3051 and 457421.5.peg.3052) or (457421.5.peg.309 and 457421.5.peg.310) or 457421.5.peg.3332 or 457421.5.peg.351 or (457421.5.peg.3570 and 457421.5.peg.3571) or (457421.5.peg.3796 and 457421.5.peg.3797 and 457421.5.peg.3798 and 457421.5.peg.3801 and 457421.5.peg.5421 and 457421.5.peg.5422 and 457421.5.peg.5423 and 457421.5.peg.5424) or 457421.5.peg.4104 or 457421.5.peg.4178 or (457421.5.peg.4196 and 457421.5.peg.4197) or (457421.5.peg.4381 and 457421.5.peg.4382) or (457421.5.peg.4387 and 457421.5.peg.4388) or (457421.5.peg.4617 and 457421.5.peg.4618) or (457421.5.peg.5403 and 457421.5.peg.5404) or 457421.5.peg.5724 or (457421.5.peg.5793 and 457421.5.peg.5796 and 457421.5.peg.5797) or 457421.5.peg.5803 or 457421.5.peg.745 or (457421.5.peg.806 and 457421.5.peg.808) or (457421.5.peg.939 and 457421.5.peg.940) or 457421.5.peg.975.

Subsystem: Transport, extracellular